A KEGG organism pathway
Organism: Escherichia coli O7:K1 IAI39 (ExPEC) (Prokaryotes > Bacteria > Enterobacteria > Escherichia)
Derived from the reference map by orthology, which does not show that the pathway is active here.

[Reaction sequence 1 (genes listed for only part of it)]
(1) Pyruvate => (R)-2-Methylmalate. Reaction R07399. No gene is listed for this step.
(2) (R)-2-Methylmalate <=> 2-Methylmaleate. (R)-2-Methylmalate <=> 2-Methylmaleate + H2O (R03896, EC 4.2.1.35). Catalysed by 3-isopropylmalate/(R)-2-methylmalate dehydratase large subunit: leuC (ECIAI39_0077); 3-isopropylmalate/(R)-2-methylmalate dehydratase small subunit: leuD (ECIAI39_0076).
(3) 2-Methylmaleate <=> D-erythro-3-Methylmalate. 2-Methylmaleate + H2O <=> D-erythro-3-Methylmalate (R03898, EC 4.2.1.35). Catalysed by 3-isopropylmalate/(R)-2-methylmalate dehydratase large subunit: leuC; 3-isopropylmalate/(R)-2-methylmalate dehydratase small subunit: leuD.
(4) D-erythro-3-Methylmalate <=> 2-Oxobutanoate. 2-Oxobutanoate + CO2 + NADH + H+ <=> D-erythro-3-Methylmalate + NAD+ (R00994, EC 1.1.1.85). Catalysed by 3-isopropylmalate dehydrogenase: leuB (ECIAI39_0078).

[Further reactions]
* Pyruvate => (S)-2-Acetolactate. (S)-2-Acetolactate + CO2 <=> 2 Pyruvate (R00226, EC 2.2.1.6). Catalysed by acetolactate synthase I/II/III large subunit: ilvI (ECIAI39_0081), ilvG (ECIAI39_3018), ilvB (ECIAI39_4273); acetolactate synthase I/III small subunit: ilvH (ECIAI39_0082), ilvN (ECIAI39_4272); acetolactate synthase II small subunit: ilvM (ECIAI39_3017).
* L-threo-3-Methylaspartate <=> L-Glutamate (R00262, EC 5.4.99.1). Catalysed by methylaspartate mutase sigma subunit: ECIAI39_0704; methylaspartate mutase epsilon subunit: ECIAI39_0702.
* Itaconate <=> Itaconyl-CoA. ATP + Itaconate + CoA <=> ADP + Orthophosphate + Itaconyl-CoA (R02404, EC 6.2.1.5). Catalysed by succinyl-CoA synthetase alpha subunit: sucD (ECIAI39_0686); succinyl-CoA synthetase beta subunit: sucC (ECIAI39_0685).
* L-threo-3-Methylaspartate => Mesaconate. L-threo-3-Methylaspartate <=> Mesaconate + Ammonia (R03696, EC 4.3.1.2). Catalysed by methylaspartate ammonia-lyase: ECIAI39_0701.

Name of this pathway: C5-Branched dibasic acid metabolism - Escherichia coli O7:K1 IAI39 (ExPEC)
KEGG pathway ect00660
Class: Metabolism > Carbohydrate metabolism
